Glutamate metabolism in an organism or community that the file does not name
Subsystem of C2R09 (sirno/niche_expansion_data), a genome-scale metabolic model of an organism or community that the file does not name. It holds 6 reactions and 7 genes.
The model file names no subsystems; reactions are grouped by the subsystem or pathway that their identifiers have in BiGG, VMH, KEGG or MetaCyc, so a group may be only a fragment of its pathway.

1. Glutaminase, EC 6.3.5.5
   L-Glutamine + H2O -> L-Glutamate + Ammonium  (periplasm)
   Genes: SEED_fig_6666666_289153_peg_645

2. Glutamine synthetase, EC 6.3.1.2
   ATP + L-Glutamate + Ammonium -> ADP + L-Glutamine + H+ + Phosphate  (cytosol)
   Genes: SEED_fig_6666666_289153_peg_2413 or SEED_fig_6666666_289153_peg_339

3. Glutaminase, EC 6.3.5.5
   L-Glutamine + H2O -> L-Glutamate + Ammonium  (cytosol)
   Genes: SEED_fig_6666666_289153_peg_1345

4. Glutamate dehydrogenase  NAD, EC 1.4.1.4
   L-Glutamate + H2O + Nicotinamide adenine dinucleotide -> 2-Oxoglutarate + H+ + Nicotinamide adenine dinucleotide - reduced + Ammonium  (cytosol)
   Genes: SEED_fig_6666666_289153_peg_1629

5. Glutamate synthase  NADH2, EC 1.4.1.14
   2-Oxoglutarate + L-Glutamine + H+ + Nicotinamide adenine dinucleotide - reduced -> 2 L-Glutamate + Nicotinamide adenine dinucleotide  (cytosol)
   Genes: SEED_fig_6666666_289153_peg_688

6. Glutamate synthase (NADPH), EC 1.4.1.13
   2-Oxoglutarate + L-Glutamine + H+ + Nicotinamide adenine dinucleotide phosphate - reduced -> 2 L-Glutamate + Nicotinamide adenine dinucleotide phosphate  (cytosol)
   Genes: SEED_fig_6666666_289153_peg_688 or SEED_fig_6666666_289153_peg_690 or (SEED_fig_6666666_289153_peg_688 and SEED_fig_6666666_289153_peg_690)